Phenylalanine metabolism in Streptococcus agalactiae MRI Z1 023
Subsystem of AGORA2 Streptococcus agalactiae MRI Z1 023, a genome-scale metabolic model of Streptococcus agalactiae MRI Z1 023, version 2.01. It holds 12 reactions and 17 genes.

reaction | equation | compartment | EC | gene rule | PMID
3-deoxy-D-arabino-heptulosonate 7-phosphate synthetase | D-Erythrose 4-phosphate + H2O + Phosphoenolpyruvate → 2-Dehydro-3-deoxy-D-arabino-heptonate 7-phosphate + phosphate | cytosol | 4.1.2.15 | unknown gene and SAG0141_RS115745 and unknown gene | -
3-dehydroquinate synthase | 2-Dehydro-3-deoxy-D-arabino-heptonate 7-phosphate → 3-Dehydroquinate + phosphate | cytosol | 4.2.3.4 | aroB [WP_001195731.1] or SAG0141_RS119410 | -
3-dehydroquinate dehydratase, irreversible | 3-Dehydroquinate → 3-Dehydroshikimate + H2O | cytosol | 4.2.1.10 | SAG0141_RS119405 or WP_000589158.1 | -
shikimate dehydrogenase | 3-Dehydroshikimate + H+ + NADPH ⇌ NADP+ + Shikimate | cytosol | 1.1.1.25 | SAG0141_RS115715 or aroE [WP_001086866.1] | -
shikimate kinase | ATP + Shikimate → ADP + H+ + Shikimate 5-phosphate | cytosol | 2.7.1.71 | 1154865.3.1916_1.peg | -
3-phosphoshikimate 1-carboxyvinyltransferase | Phosphoenolpyruvate + Shikimate 5-phosphate ⇌ 5-O-(1-Carboxyvinyl)-3-phosphoshikimate + phosphate | cytosol | 2.5.1.19 | 1154865.3.1917.peg | -
chorismate synthase | 5-O-(1-Carboxyvinyl)-3-phosphoshikimate → chorismate + phosphate | cytosol | 4.2.3.5 | 1154865.3.375_9.peg | -
chorismate mutase | chorismate → Prephenate | cytosol | 5.4.99.5 | 1154865.3.1575_10.peg or 1154865.3.1963_10.peg | -
L-arogenate:2-oxoglutarate aminotransferase | L-Arogenate + Oxaloacetate ⇌ L-aspartate + Prephenate | cytosol | 2.6.1.57 | 1154865.3.1977_21.peg or 1154865.3.914_18.peg | -
3,4-Dihydroxy-L-phenylalanine:2-oxoglutarate aminotransferase | 2 L-dopa + 2 2-Oxoglutarate ⇌ 2 3-(4-hydroxyphenyl)pyruvate + 2 L-glutamate + O2 | cytosol | - | serC [WP_000158399.1] | -
Phenylalanine Transaminase | 2-Oxoglutarate + L-phenylalanine ⇌ L-glutamate + keto-phenylpyruvate | cytosol | 2.6.1.1, 2.6.1.42, 2.6.1.5, 2.6.1.57, 2.6.1.58, 2.6.1.9 | 1154865.3.1977_21.peg or 1154865.3.914_18.peg | -
L-Phenylalanine Carboxy-Lyase | H+ + L-phenylalanine → CO2 + 2-phenylethanamine | cytosol | 4.1.1.28, 4.1.1.53 | ppc [WP_000019271.1] or SAG0141_RS112575 | -

Genes: 1154865.3.1575_10.peg, 1154865.3.1963_10.peg, 1154865.3.375_9.peg, SAG0141_RS115745, serC, aroB, SAG0141_RS119410, SAG0141_RS119405, WP_000589158.1, 1154865.3.1977_21.peg, 1154865.3.914_18.peg, ppc, SAG0141_RS112575, 1154865.3.1917.peg, SAG0141_RS115715, aroE, 1154865.3.1916_1.peg